Diaphorobacter-nitroreducens (paromita98/RECONSTRUCTION-OF-GENOME-SCALE-METABOLIC-MODEL): ethanol degradation II
Organism: Diaphorobacter nitroreducens
43 reactions and 12 genes.

1. 2,5-dioxopentanoate:NADP+ 5-oxidoreductase (rxn00196_c0), EC 1.2.1.26
   H2O + NADP + 2,5-Dioxopentanoate ⇌ 2 H+ + 2-Oxoglutarate + NADPH  (cytosol)
   Genes: NZ_CP016278_1_1146172_1147626 or NZ_CP016278_1_1242320_1243795 or NZ_CP016278_1_2094797_2096215 or NZ_CP016278_1_2209637_2208204 or NZ_CP016278_1_225541_226953 or NZ_CP016278_1_470305_468872 or NZ_CP016278_1_747386_745956

2. Ethanol:NAD+ oxidoreductase (rxn00543_c0), EC 1.1.1.1
   NAD + Ethanol ⇌ H+ + NADH + Acetaldehyde  (cytosol)

3. Acetaldehyde:NAD+ oxidoreductase (rxn00506_c0), EC 1.2.1.5
   H2O + NAD + Acetaldehyde → 2 H+ + NADH + Acetate  (cytosol)
   Genes: NZ_CP016278_1_1146172_1147626 or NZ_CP016278_1_1242269_1243768 or NZ_CP016278_1_2094797_2096215 or NZ_CP016278_1_2209637_2208204 or NZ_CP016278_1_225541_226953 or NZ_CP016278_1_747386_745956

4. Acetate:CoA ligase (AMP-forming) (rxn00175_c0), EC 6.2.1.1
   ATP + CoA + Acetate → PPi + H+ + AMP + Acetyl-CoA  (cytosol)
   Genes: NZ_CP016278_1_1104183_1102306 or NZ_CP016278_1_2157925_2155946

5. ATP:acetate adenylyltransferase (rxn00226_c0), EC 6.2.1.1
   ATP + Acetate → PPi + Acetyl adenylate  (cytosol)
   Genes: NZ_CP016278_1_1104183_1102306 or NZ_CP016278_1_2157925_2155946

6. acetyl adenylate:CoA acetyltransferase (rxn00176_c0), EC 6.2.1.1
   CoA + Acetyl adenylate → H+ + AMP + Acetyl-CoA  (cytosol)
   Genes: NZ_CP016278_1_1104183_1102306 or NZ_CP016278_1_2157925_2155946

7. 3-aminopropanal:NAD+ oxidoreductase (rxn00653_c0), EC 1.2.1.5
   2 H+ + NADH + beta-Alanine ⇌ H2O + NAD + 3-Aminopropanal  (cytosol)
   Genes: NZ_CP016278_1_1146172_1147626 or NZ_CP016278_1_1242269_1243768 or NZ_CP016278_1_2094797_2096215 or NZ_CP016278_1_2209637_2208204 or NZ_CP016278_1_225541_226953 or NZ_CP016278_1_747398_745956

8. Glycerol:NAD+ oxidoreductase (rxn00763_c0), EC 1.1.1.1
   NAD + Glycerol ⇌ H+ + NADH + D-Glyceraldehyde  (cytosol)

9. D-Glyceraldehyde:NAD+ oxidoreductase (rxn01286_c0), EC 1.2.1.3, 1.1.1.70
   H2O + NAD + D-Glyceraldehyde → 2 H+ + NADH + Glycerate  (cytosol)
   Genes: NZ_CP016278_1_1146172_1147626 or NZ_CP016278_1_1242320_1243795 or NZ_CP016278_1_2094797_2096215 or NZ_CP016278_1_2209637_2208204 or NZ_CP016278_1_225541_226953 or NZ_CP016278_1_747398_745956

10. 4-Aminobutyraldehyde:NAD+ oxidoreductase (rxn01459_c0), EC 1.2.1.3, 1.1.1.70
   H2O + NADP + 4-Aminobutanal → 2 H+ + NADPH + GABA  (cytosol)
   Genes: NZ_CP016278_1_1146172_1147626 or NZ_CP016278_1_1242320_1243795 or NZ_CP016278_1_2094797_2096215 or NZ_CP016278_1_2209637_2208204 or NZ_CP016278_1_225541_226953 or NZ_CP016278_1_747398_745956

11. Retinol:NAD+ oxidoreductase (rxn01530_c0), EC 1.1.1.1
   NAD + Retinol ⇌ H+ + NADH + Retinal  (cytosol)

12. Propane-1,3-diol:NAD+ 1-oxidoreductase (rxn01710_c0), EC 1.1.1.1
   H+ + NADH + Propanal ⇌ NAD + Optal  (cytosol)

13. 4-aminobutanal:NAD+ 1-oxidoreductase (rxn01851_c0), EC 1.2.1.3, 1.1.1.70
   H2O + NAD + 4-Aminobutanal → 2 H+ + NADH + GABA  (cytosol)
   Genes: NZ_CP016278_1_1146172_1147626 or NZ_CP016278_1_1242320_1243795 or NZ_CP016278_1_2094797_2096215 or NZ_CP016278_1_2209637_2208204 or NZ_CP016278_1_225541_226953 or NZ_CP016278_1_747398_745956

14. Phenylethylalcohol:NAD+ oxidoreductase (rxn01902_c0), EC 1.1.1.1
   NAD + 2-phenylethanol ⇌ H+ + NADH + alpha-Tolualdehyde  (cytosol)

15. Indole-3-acetaldehyde:NAD+ oxidoreductase (rxn01937_c0), EC 1.2.1.3, 1.1.1.70
   H2O + NAD + Indoleacetaldehyde ⇌ 2 H+ + NADH + Indoleacetate  (cytosol)
   Genes: NZ_CP016278_1_1146172_1147626 or NZ_CP016278_1_1242320_1243795 or NZ_CP016278_1_2094797_2096215 or NZ_CP016278_1_2209637_2208204 or NZ_CP016278_1_225541_226953 or NZ_CP016278_1_747398_745956

16. 2-Propyn-1-al:NAD+ oxidoreductase (rxn02106_c0), EC 1.2.1.3, 1.1.1.70
   H2O + NAD + 2-Propyn-1-al ⇌ 2 H+ + NADH + Propynoate  (cytosol)
   Genes: NZ_CP016278_1_1146172_1147626 or NZ_CP016278_1_1242320_1243795 or NZ_CP016278_1_2094797_2096215 or NZ_CP016278_1_2209637_2208204 or NZ_CP016278_1_225541_226953 or NZ_CP016278_1_747398_745956

17. D-Glucuronolactone:NAD+ oxidoreductase (rxn02122_c0), EC 1.2.1.3, 1.1.1.70
   2 H2O + NAD + Glucurone → 3 H+ + NADH + D-Glucarate  (cytosol)
   Genes: NZ_CP016278_1_1146172_1147626 or NZ_CP016278_1_1242320_1243795 or NZ_CP016278_1_2094797_2096215 or NZ_CP016278_1_2209637_2208204 or NZ_CP016278_1_225541_226953 or NZ_CP016278_1_747398_745956

18. 4-Trimethylammoniobutanal:NAD+ 1-oxidoreductase (rxn02350_c0), EC 1.2.1.47
   H2O + NAD + 4-Trimethylammoniobutanal ⇌ 2 H+ + NADH + gamma-butyrobetaine  (cytosol)
   Genes: NZ_CP016278_1_1146172_1147626 or NZ_CP016278_1_1242320_1243795 or NZ_CP016278_1_2094770_2096209 or NZ_CP016278_1_2209637_2208204 or NZ_CP016278_1_225541_226953 or NZ_CP016278_1_747386_745956

19. 3,4-Dihydroxyphenylacetaldehyde:NAD+ oxidoreductase (rxn02364_c0), EC 1.2.1.5
   H2O + NAD + Protocatechuatealdehyde ⇌ 2 H+ + NADH + Homoprotocatechuate  (cytosol)
   Genes: NZ_CP016278_1_1146172_1147626 or NZ_CP016278_1_1242269_1243768 or NZ_CP016278_1_2094797_2096215 or NZ_CP016278_1_2209637_2208204 or NZ_CP016278_1_225541_226953 or NZ_CP016278_1_470305_468872 or NZ_CP016278_1_747398_745956

20. (S)-Methylmalonate semialdehyde:NAD+ oxidoreductase (rxn02729_c0), EC 1.2.1.3, 1.1.1.70
   H2O + NAD + 3-Oxo-2-methylpropanoate ⇌ 2 H+ + NADH + Methylmalonate  (cytosol)
   Genes: NZ_CP016278_1_1146172_1147626 or NZ_CP016278_1_1242320_1243795 or NZ_CP016278_1_2094797_2096215 or NZ_CP016278_1_2209637_2208204 or NZ_CP016278_1_225541_226953 or NZ_CP016278_1_747398_745956

21. Imidazole acetaldehyde:NAD+ oxidoreductase (rxn02853_c0), EC 1.2.1.3, 1.1.1.70
   H2O + NAD + Imidazole acetaldehyde ⇌ 2 H+ + NADH + 4-Imidazoleacetate  (cytosol)
   Genes: NZ_CP016278_1_1146172_1147626 or NZ_CP016278_1_1242320_1243795 or NZ_CP016278_1_2094797_2096215 or NZ_CP016278_1_2209637_2208204 or NZ_CP016278_1_225541_226953 or NZ_CP016278_1_747398_745956

22. 4-Hydroxyphenylethanol:NAD+ oxidoreductase (rxn02996_c0), EC 1.1.1.1
   NAD + Tyrosol ⇌ H+ + NADH + 4-Hydroxyphenylacetaldehyde  (cytosol)

23. rxn03282 (rxn03282_c0), EC 1.1.1.1
   NAD + 5beta-Cholestane-3alpha,7alpha,26-triol ⇌ H+ + NADH + 3alpha,7alpha-Dihydroxy-5beta-cholestan-26-al  (cytosol)

24. 3alpha,7alpha-Dihydroxy-5beta-cholestan-26-al:NAD+ oxidoreductase (rxn03106_c0), EC 1.2.1.3, 1.1.1.70
   H2O + NAD + 3alpha,7alpha-Dihydroxy-5beta-cholestan-26-al ⇌ 2 H+ + NADH + 3alpha,7alpha-Dihydroxy-5beta-cholestanate  (cytosol)
   Genes: NZ_CP016278_1_1146172_1147626 or NZ_CP016278_1_1242320_1243795 or NZ_CP016278_1_2094797_2096215 or NZ_CP016278_1_2209637_2208204 or NZ_CP016278_1_225541_226953 or NZ_CP016278_1_747398_745956

25. 3,4-Dihydroxyphenylethyleneglycol:NAD+ oxidoreductase (rxn03333_c0), EC 1.1.1.1
   NAD + 3,4-Dihydroxyphenylethyleneglycol ⇌ H+ + NADH + 3,4-Dihydroxymandelaldehyde  (cytosol)

26. 3,4-Dihydroxymandelaldehyde:NAD+ oxidoreductase (rxn03335_c0), EC 1.2.1.5
   H2O + NAD + 3,4-Dihydroxymandelaldehyde ⇌ 2 H+ + NADH + Dihydroxymandelic acid  (cytosol)
   Genes: NZ_CP016278_1_1146172_1147626 or NZ_CP016278_1_1242269_1243768 or NZ_CP016278_1_2094797_2096215 or NZ_CP016278_1_2209637_2208204 or NZ_CP016278_1_225541_226953 or NZ_CP016278_1_747386_745956

27. 3-Methoxy-4-hydroxyphenylglycolaldehyde:NAD+ oxidoreductase (rxn03343_c0), EC 1.2.1.5
   H2O + NAD + 3-Methoxy-4-hydroxyphenylglycolaldehyde ⇌ 2 H+ + NADH + Vanillylmandelic acid  (cytosol)
   Genes: NZ_CP016278_1_1146172_1147626 or NZ_CP016278_1_1242269_1243768 or NZ_CP016278_1_2094797_2096215 or NZ_CP016278_1_2209637_2208204 or NZ_CP016278_1_225541_226953 or NZ_CP016278_1_747386_745956

28. 5-Hydroxyindoleacetaldehyde:NAD+ oxidoreductase (rxn03354_c0), EC 1.2.1.3, 1.1.1.70
   H2O + NAD + 5-Hydroxyindoleacetaldehyde ⇌ 2 H+ + NADH + 5-Hydroxyindoleacetate  (cytosol)
   Genes: NZ_CP016278_1_1146172_1147626 or NZ_CP016278_1_1242320_1243795 or NZ_CP016278_1_2094797_2096215 or NZ_CP016278_1_2209637_2208204 or NZ_CP016278_1_225541_226953 or NZ_CP016278_1_747398_745956

29. N4-Acetylaminobutanal:NAD+ oxidoreductase (rxn03423_c0), EC 1.2.1.3, 1.1.1.70
   H2O + NAD + N4-Acetylaminobutanal ⇌ 2 H+ + NADH + 4-Acetamidobutanoate  (cytosol)
   Genes: NZ_CP016278_1_1146172_1147626 or NZ_CP016278_1_1242320_1243795 or NZ_CP016278_1_2094797_2096215 or NZ_CP016278_1_2209637_2208204 or NZ_CP016278_1_225541_226953 or NZ_CP016278_1_747398_745956

30. Chloroacetaldehyde:NAD+ oxidoreductase (rxn03598_c0), EC 1.2.1.3, 1.1.1.70
   H2O + NAD + 2-Chloroethanal ⇌ 2 H+ + NADH + Chloroacetic acid  (cytosol)
   Genes: NZ_CP016278_1_1146172_1147626 or NZ_CP016278_1_1242320_1243795 or NZ_CP016278_1_2094797_2096215 or NZ_CP016278_1_2209637_2208204 or NZ_CP016278_1_225541_226953 or NZ_CP016278_1_747398_745956

31. 3-Methylbutanol:NAD(P) oxidoreductase (rxn03955_c0), EC 1.1.1.1
   NAD + Isoamyl alcohol ⇌ H+ + NADH + 3-Methylbutanal  (cytosol)

32. Aldehyde:NAD+ oxidoreductase (rxn04234_c0), EC 1.2.1.3, 1.1.1.70
   H2O + NAD + Perillaldehyde ⇌ 2 H+ + NADH + Perillic acid  (cytosol)
   Genes: NZ_CP016278_1_1146172_1147626 or NZ_CP016278_1_1242320_1243795 or NZ_CP016278_1_2094797_2096215 or NZ_CP016278_1_2209637_2208204 or NZ_CP016278_1_225541_226953 or NZ_CP016278_1_747398_745956

33. 1-hydroxymethylnaphthalene:NAD+ oxidoreductase (rxn04726_c0), EC 1.1.1.1
   NAD + 1-Naphthalenemethanol ⇌ H+ + NADH + 1-Naphthaldehyde  (cytosol)

34. (2-naphthyl)methanol:NAD+ oxidoreductase (rxn04736_c0), EC 1.1.1.1
   NAD + (2-Naphthyl)methanol ⇌ H+ + NADH + 2-Naphthaldehyde  (cytosol)

35. Trichloroethanol:NAD+ oxidoreductase (rxn04908_c0), EC 1.1.1.1
   H+ + NADH + Chloral hydrate → H2O + NAD + Trichloroethanol  (cytosol)

36. 1-octanal dehydrogenase (NAD+) (rxn09975_c0), EC 1.2.1.3, 1.1.1.70
   H2O + NAD + octanal ⇌ 2 H+ + NADH + octanoate  (cytosol)
   Genes: NZ_CP016278_1_1146172_1147626 or NZ_CP016278_1_1242320_1243795 or NZ_CP016278_1_2094797_2096215 or NZ_CP016278_1_2209637_2208204 or NZ_CP016278_1_225541_226953 or NZ_CP016278_1_747398_745956

37. fatty aldehyde dehydrogenase (rxn19124_c0), EC 1.2.1.3, 1.1.1.70
   H2O + NAD + 1-Octanal ⇌ 2 H+ + NADH + octanoate  (cytosol)
   Genes: NZ_CP016278_1_1146172_1147626 or NZ_CP016278_1_1242320_1243795 or NZ_CP016278_1_2094797_2096215 or NZ_CP016278_1_2209637_2208204 or NZ_CP016278_1_225541_226953 or NZ_CP016278_1_747398_745956

38. alcophosphamide:NAD+ oxidoreductase (rxn11809_c0), EC 1.1.1.1
   H+ + NADH + Aldophosphamide ⇌ NAD + Alcophosphamide  (cytosol)

39. 2-phenyl-1,3-propanediol monocarbamate:NAD+ oxidoreductase (rxn11834_c0), EC 1.1.1.1
   NAD + 2-Phenyl-1,3-propanediol monocarbamate ⇌ H+ + NADH + 3-Carbamoyl-2-phenylpropionaldehyde  (cytosol)

40. 4-hydroxy-5-phenyltetrahydro-1,3-oxazin-2-one:NAD+ oxidoreductase (rxn11838_c0), EC 1.1.1.1
   NAD + 4-Hydroxy-5-phenyltetrahydro-1,3-oxazin-2-one ⇌ H+ + NADH + 5-Phenyl-1,3-oxazinane-2,4-dione  (cytosol)

41. trans-3-Chloro-2-propene-1-ol:NAD+ oxidoreductase (rxn14054_c0), EC 1.1.1.1
   NAD + trans-3-Chloro-2-propene-1-ol ⇌ H+ + NADH + 3-Chloroallyl aldehyde  (cytosol)

42. cis-3-Chloro-2-propene-1-ol:NAD+ oxidoreductase (rxn14089_c0), EC 1.1.1.1
   NAD + cis-3-Chloro-2-propene-1-ol ⇌ H+ + NADH + cis-3-Chloroallyl aldehyde  (cytosol)

43. 3-Butyn-1-al:NAD+ oxidoreductase (rxn33160_c0), EC 1.2.1.3, 1.1.1.70
   H2O + NAD + 3-Butyn-1-al ⇌ 2 H+ + NADH + 3-Butynoate  (cytosol)
   Genes: NZ_CP016278_1_1146172_1147626 or NZ_CP016278_1_1242320_1243795 or NZ_CP016278_1_2094797_2096215 or NZ_CP016278_1_2209637_2208204 or NZ_CP016278_1_225541_226953 or NZ_CP016278_1_747398_745956

Genes: NZ_CP016278_1_1104183_1102306, NZ_CP016278_1_2157925_2155946, NZ_CP016278_1_1146172_1147626, NZ_CP016278_1_1242320_1243795, NZ_CP016278_1_2094797_2096215, NZ_CP016278_1_2209637_2208204, NZ_CP016278_1_225541_226953, NZ_CP016278_1_470305_468872, NZ_CP016278_1_747386_745956, NZ_CP016278_1_1242269_1243768, NZ_CP016278_1_747398_745956, NZ_CP016278_1_2094770_2096209